Nucleotide salvage pathway in Butyrivibrio fibrisolvens 16/4
Subsystem of AGORA 1.03 Butyrivibrio fibrisolvens 16/4, a genome-scale metabolic model of Butyrivibrio fibrisolvens 16/4. It holds 4 reactions and 3 genes.

- Adenine + 5-Phospho-alpha-D-ribose 1-diphosphate → AMP + Diphosphate in the cytosol. Adenine Phosphoribosyltransferase (EC 2.4.2.7, 2.4.2.8), encoded by 657324.3.peg.862.
- Guanine + 5-Phospho-alpha-D-ribose 1-diphosphate → GMP + Diphosphate in the cytosol. Guanine Phosphoribosyltransferase (EC 2.4.2.22, 2.4.2.7, 2.4.2.8), encoded by 657324.3.peg.388.
- Hypoxanthine + 5-Phospho-alpha-D-ribose 1-diphosphate → IMP + Diphosphate in the cytosol. Hypoxanthine Phosphoribosyltransferase (Hypoxanthine) (EC 2.4.2.8), encoded by 657324.3.peg.388.
- 5-Phospho-alpha-D-ribose 1-diphosphate + uracil → Diphosphate + UMP in the cytosol. uracil phosphoribosyltransferase (EC 2.4.2.9), encoded by 657324.3.peg.197.

Genes: 657324.3.peg.862, 657324.3.peg.388, 657324.3.peg.197